model_Cauris2020 (icakin/Candidas): Methane metabolism
Organism: an organism or community that the file does not name
22 reactions and 21 genes.

reaction | equation | compartment | EC | gene rule | PMID
R00658__cyto: 2-Phospho-D-glycerate <=> Phosphoenolpyruvate + H2O | C00631_2-Phospho-D-glycerate <-> C00074_Phosphoenolpyruvate + C00001 | cytoplasmic | 4.2.1.11 | XP_085453107.1 | -
R00527__cyto: S-Formylglutathione + H2O => Formate + Glutathione | C01031_S-Formylglutathione + C00001 -> C00058_Formate + C00051_Glutathione | cytoplasmic | 3.1.2.12 | XP_085453380.1 | -
R06982__cyto: Glutathione + Formaldehyde => S-(Hydroxymethyl)glutathione | C00051_Glutathione + C00067_Formaldehyde -> C14180_S-(Hydroxymethyl)glutathione | cytoplasmic | 4.4.1.22 | - | -
R06983__cyto: S-(Hydroxymethyl)glutathione + NAD+ => S-Formylglutathione + NADH + H+ | C14180_S-(Hydroxymethyl)glutathione + C00003_NAD+ -> C00004_NADH + C01031_S-Formylglutathione + C00080_H+ | cytoplasmic | 1.1.1.284 | XP_085454475.1 | -
R00342__cyto: NAD+ + (S)-Malate <=> NADH + Oxaloacetate + H+ | C00003_NAD+ + C00149_(S)-Malate <-> C00036_Oxaloacetate + C00004_NADH + C00080_H+ | cytoplasmic | 1.1.1.37, 1.1.1.299 | XP_085453577.1 | -
R07136__cyto: (2R)-3-Sulfolactate + NAD+ <=> 3-Sulfopyruvate + NADH + H+ | C11537_(2R)-3-Sulfolactate + C00003_NAD+ <-> C00004_NADH + C05528_3-Sulfopyruvate + C00080_H+ | cytoplasmic | 1.1.1.37, 1.1.1.337 | XP_085453577.1 | -
R01513__cyto: 3-Phospho-D-glycerate + NAD+ <=> 3-Phosphonooxypyruvate + NADH + H+ | C00003_NAD+ + C00197_3-Phospho-D-glycerate <-> C03232_3-Phosphonooxypyruvate + C00004_NADH + C00080_H+ | cytoplasmic | 1.1.1.95 | XP_085453149.1 | -
R01388__cyto: D-Glycerate + NAD+ <=> Hydroxypyruvate + NADH + H+ | C00003_NAD+ + C00258_D-Glycerate <-> C00004_NADH + C00168_Hydroxypyruvate + C00080_H+ | cytoplasmic | 1.1.1.29, 1.1.1.26 | XP_085454179.1 or XP_085454552.1 or XP_085454953.1 or XP_085454977.1 | -
R04173__cyto: O-Phospho-L-serine + 2-Oxoglutarate <=> 3-Phosphonooxypyruvate + L-Glutamate | C01005_O-Phospho-L-serine + C00026_2-Oxoglutarate <-> C03232_3-Phosphonooxypyruvate + C00025_L-Glutamate | cytoplasmic | 2.6.1.52 | XP_085454792.1 | -
R00519__cyto: Formate + NAD+ => H+ + CO2 + NADH | C00058_Formate + C00003_NAD+ -> C00004_NADH + C00080_H+ + C00011 | cytoplasmic | 1.17.1.9 | XP_085454396.1 | -
R00582__cyto: O-Phospho-L-serine + H2O => L-Serine + Orthophosphate | C01005_O-Phospho-L-serine + C00001 -> C00065_L-Serine + C00009_Orthophosphate | cytoplasmic | 3.1.3.3 | XP_085454775.1 | -
R09099__cyto: L-Serine + 5,6,7,8-Tetrahydromethanopterin <=> 5,10-Methylenetetrahydromethanopterin + Glycine + H2O | C01217_5,6,7,8-Tetrahydromethanopterin + C00065_L-Serine <-> C04377_5,10-Methylenetetrahydromethanopterin + C00037_Glycine + C00001 | cytoplasmic | 2.1.2.1 | XP_085451796.1 or XP_085455458.1 | -
R00945__cyto: 5,10-Methylenetetrahydrofolate + Glycine + H2O <=> Tetrahydrofolate + L-Serine | C00037_Glycine + C00143_5,10-Methylenetetrahydrofolate + C00001 <-> C00101_Tetrahydrofolate + C00065_L-Serine | cytoplasmic | 2.1.2.1 | XP_085451796.1 or XP_085455458.1 | -
R00762__cyto: D-Fructose 1,6-bisphosphate + H2O => D-Fructose 6-phosphate + Orthophosphate | C00354_D-Fructose 1,6-bisphosphate + C00001 -> C00009_Orthophosphate + C00085_D-Fructose 6-phosphate | cytoplasmic | 3.1.3.11 | XP_085451735.1 | -
R00756__cyto: ATP + D-Fructose 6-phosphate => ADP + D-Fructose 1,6-bisphosphate | C00002_ATP + C00085_D-Fructose 6-phosphate -> C00008_ADP + C00354_D-Fructose 1,6-bisphosphate | cytoplasmic | 1.14.14.30 | XP_085450877.1 or XP_085451508.1 | -
R01068__cyto: D-Fructose 1,6-bisphosphate <=> Glycerone phosphate + D-Glyceraldehyde 3-phosphate | C00354_D-Fructose 1,6-bisphosphate <-> C00111_Glycerone phosphate + C00118_D-Glyceraldehyde 3-phosphate | cytoplasmic | 4.1.2.13 | XP_085451810.1 | -
R00342__mito: NAD+ + (S)-Malate <=> NADH + Oxaloacetate + H+ | C00149_(S)-Malate + C00003_NAD+ <-> C00080_H+ + C00036_Oxaloacetate + C00004_NADH | mitochondria | 1.1.1.37 | XP_085453577.1 | -
R00342__pero: NAD+ + (S)-Malate <=> NADH + Oxaloacetate + H+ | C00003_NAD+ + C00149_(S)-Malate <-> C00036_Oxaloacetate + C00004_NADH + C00080_H+ | peroxisome | 1.1.1.37 | XP_085453577.1 | -
R01011__mito: ATP + Glycerone => ADP + Glycerone phosphate | C00184_Glycerone + C00002_ATP -> C00008_ADP + C00111_Glycerone phosphate | mitochondria | 2.7.1.29 | XP_085452684.1 | -
R01011__cyto: ATP + Glycerone => ADP + Glycerone phosphate | C00184_Glycerone + C00002_ATP -> C00008_ADP + C00111_Glycerone phosphate | cytoplasmic | 2.7.1.29 | XP_085452684.1 | -
R00235__cyto: ATP + Acetate + CoA => AMP + Diphosphate + Acetyl-CoA | C00002_ATP + C00010_CoA + C00033_Acetate -> C00024_Acetyl-CoA + C00020_AMP + C00013_Diphosphate | cytoplasmic | 6.2.1.1 | XP_085455048.1 or XP_085455661.1 | -
R00945__mito: 5,10-Methylenetetrahydrofolate + Glycine + H2O <=> Tetrahydrofolate + L-Serine | C00037_Glycine + C00001 + C00143_5,10-Methylenetetrahydrofolate <-> C00065_L-Serine + C00101_Tetrahydrofolate | mitochondria | 2.1.2.1 | XP_085451796.1 or XP_085455458.1 | -